Valine, leucine and isoleucine degradation in Nitrobacter hamburgensis (strain X14 / DSM 10229)
Subsystem of Path2Models BMID000000141652, a genome-scale metabolic model of Nitrobacter hamburgensis (strain X14 / DSM 10229). It holds 29 reactions and 36 genes.
The model assigns no subsystems; reactions are grouped by the KEGG pathway of their KEGG reaction, so a group may be only a fragment of its pathway. Arrows are two-way because the pipeline did not curate directions.

1. succinyl-CoA:acetoacetate CoA-transferase, EC 2.8.3.5
   acetoacetate + succinyl-CoA(5-) <=> acetoacetyl-CoA(4-) + succinate(2-)  (intracellular)
   Genes: Nham_1246 or Nham_1247

2. Acetyl-CoA:acetyl-CoA C-acetyltransferase, EC 2.3.1.16, 2.3.1.9
   CoA + acetoacetyl-CoA(4-) <=> 2 acetyl-CoA(4-)  (intracellular)
   Genes: Nham_1086 or Nham_2560

3. acetyl-CoA:propanoyl-CoA 2-C-acetyltransferase, EC 2.3.1.16, 2.3.1.9
   CoA + 2-methylacetoacetyl-CoA(4-) <=> acetyl-CoA(4-) + propionyl-CoA(4-)  (intracellular)
   Genes: Nham_0358

4. Propanoyl-CoA:carbon-dioxide ligase (ADP-forming), EC 6.4.1.3
   H(+) + (S)-methylmalonyl-CoA(5-) + ADP + phosphate <=> ATP + bicarbonate + propionyl-CoA(4-)  (intracellular)
   Genes: Nham_1579 or Nham_2165

5. 3-Methylcrotonoyl-CoA:carbon-dioxide ligase (ADP-forming), EC 6.4.1.4
   H(+) + ADP + phosphate + 3-methylglutaconyl-CoA <=> ATP + 3-methylbut-2-enoyl-CoA + bicarbonate  (intracellular)
   Genes: Nham_2124 or Nham_2125

6. 3-Hydroxyisopentyl-CoA hydro-lyase, EC 4.2.1.17
   H2O + 3-methylbut-2-enoyl-CoA <=> 3-hydroxyisovaleryl-CoA  (intracellular)
   Genes: Nham_1087 or Nham_2557 or Nham_2662

7. 3-methylbutanoyl-CoA:(acceptor) 2,3-oxidoreductase, EC 1.3.8.4, 1.3.8.7, 1.3.99.10, 1.3.99.3
   H(+) + isovaleryl-CoA + FAD <=> H(+) + FADH2 + 3-methylbut-2-enoyl-CoA  (intracellular)
   Genes: Nham_3387

8. (S)-Methylmalonate semialdehyde:NAD+ oxidoreductase (CoA-propanoylating), EC 1.2.1.27
   CoA + NAD(+) + (S)-methylmalonate semialdehyde <=> NADH(2-) + CO(2) + propionyl-CoA(4-)  (intracellular)
   Genes: Nham_2559

9. R07603, EC 1.2.4.4
   2 H(+) + (S)-3-methyl-2-oxovalerate + Thiamine diphosphate <=> CO(2) + 2-Methyl-1-hydroxybutyl-TPP  (intracellular)
   Genes: Nham_0537 or Nham_1752

10. R07604, EC 1.2.4.4
   H(+) + [Dihydrolipoyllysine-residue (2-methylpropanoyl)transferase] S-(2-methylbutanoyl)dihydrolipoyllysine + Thiamine diphosphate <=> 2-Methyl-1-hydroxybutyl-TPP + Enzyme N6-(lipoyl)lysine  (intracellular)
   Genes: Nham_0537 or Nham_1752

11. enzyme N6-(dihydrolipoyl)lysine:NAD+ oxidoreductase, EC 1.8.1.4
   H(+) + NADH(2-) + Enzyme N6-(lipoyl)lysine <=> dihydrolipoylprotein + NAD(+)  (intracellular)
   Genes: Nham_0537 or Nham_1752 or Nham_0541 or Nham_0542 or Nham_1749 or Nham_1750 or Nham_1751 or Nham_3107 or Nham_3108 or Nham_3109

12. (S)-2-methylbutanoyl-CoA:enzyme N6-(dihydrolipoyl)lysine S-(2-methylbutanoyl)transferase, EC 2.3.1.168
   dihydrolipoylprotein + 2-methylbutanoyl-CoA <=> CoA + [Dihydrolipoyllysine-residue (2-methylpropanoyl)transferase] S-(2-methylbutanoyl)dihydrolipoyllysine  (intracellular)
   Genes: Nham_0537 or Nham_1752

13. 3-Hydroxy-2-methylpropanoate:NAD+ oxidoreductase, EC 1.1.1.31, 1.1.1.35
   3-hydroxy-2-isobutyrate + NAD(+) <=> H(+) + NADH(2-) + (S)-methylmalonate semialdehyde  (intracellular)
   Genes: Nham_1087 or Nham_1470 or Nham_2556 or MetaCyc_GHP7_1491_MONOMER or MetaCyc_GHP7_2599_MONOMER

14. (S)-Methylmalonate semialdehyde:NAD+ oxidoreductase, EC 1.2.1.3
   H2O + NAD(+) + (S)-methylmalonate semialdehyde <=> 2 H(+) + NADH(2-) + methylmalonate(2-)  (intracellular)
   Genes: Nham_3110

15. (2S,3S)-3-hydroxy-2-methylbutanoyl-CoA:NAD+ oxidoreductase, EC 1.1.1.178, 1.1.1.35
   H(+) + NADH(2-) + 2-methylacetoacetyl-CoA(4-) <=> (2S,3S)-3-hydroxy-2-methylbutanoyl-CoA(4-) + NAD(+)  (intracellular)
   Genes: Nham_1087

16. (2S,3S)-3-Hydroxy-2-methylbutanoyl-CoA hydro-liase, EC 4.2.1.17
   H2O + 2-methylbut-2-enoyl-CoA <=> (2S,3S)-3-hydroxy-2-methylbutanoyl-CoA(4-)  (intracellular)
   Genes: Nham_1087 or Nham_2557 or Nham_2662

17. L-leucine:NAD+ oxidoreductase (deaminating), EC 1.4.1.9
   H(+) + NADH(2-) + NH4(+) + 4-methyl-2-oxopentanoate <=> L-leucine zwitterion + H2O + NAD(+)  (intracellular)
   Genes: Nham_3139

18. L-Leucine:2-oxoglutarate aminotransferase, EC 2.6.1.42, 2.6.1.6, 2.6.1.67
   4-methyl-2-oxopentanoate + L-glutamate <=> L-leucine zwitterion + 2-oxoglutarate  (intracellular)
   Genes: Nham_3139 or MetaCyc_GHP7_3190_MONOMER

19. L-Valine:2-oxoglutarate aminotransferase, EC 2.6.1.42, 2.6.1.6
   3-methyl-2-oxobutanoate + L-glutamate <=> L-valine zwitterion + 2-oxoglutarate  (intracellular)
   Genes: Nham_3139 or MetaCyc_GHP7_3190_MONOMER

20. L-Isoleucine:2-oxoglutarate aminotransferase, EC 2.6.1.42, 2.6.1.67
   2-oxoglutarate + L-isoleucine zwitterion <=> (S)-3-methyl-2-oxovalerate + L-glutamate  (intracellular)
   Genes: Nham_3139 or MetaCyc_GHP7_3190_MONOMER

21. L-Isoleucine:oxygen oxidoreductase (deaminating), EC 1.4.3.2
   H2O + L-isoleucine zwitterion + dioxygen <=> NH4(+) + hydrogen peroxide + (S)-3-methyl-2-oxovalerate  (intracellular)
   Genes: Nham_3139

22. L-Valine:NAD+ oxidoreductase(deaminating), EC 1.4.1.23, 1.4.1.9
   H(+) + NADH(2-) + NH4(+) + 3-methyl-2-oxobutanoate <=> L-valine zwitterion + H2O + NAD(+)  (intracellular)
   Genes: Nham_3139

23. L-3-amino-isobutanoate:2-oxoglutarate aminotransferase, EC 2.6.1.22
   2-oxoglutarate + (S)-3-aminoisobutyric acid zwitterion <=> L-glutamate + (S)-methylmalonate semialdehyde  (intracellular)

24. L-Alanine:3-oxopropanoate aminotransferase, EC 2.6.1.18
   L-alanine zwitterion + (S)-methylmalonate semialdehyde <=> (S)-3-aminoisobutyric acid zwitterion + pyruvate  (intracellular)
   Genes: Nham_3157

25. (R)-Methylmalonyl-CoA CoA-carbonylmutase, EC 5.4.99.2
   succinyl-CoA(5-) <=> (R)-methylmalonyl-CoA(5-)  (intracellular)
   Genes: Nham_2636 or Nham_2638

26. Methylmalonyl-CoA epimerase, EC 5.1.99.1
   (R)-methylmalonyl-CoA(5-) <=> (S)-methylmalonyl-CoA(5-)  (intracellular)
   Genes: Nham_2204

27. (S)-3-Hydroxyisobutyryl-CoA hydro-lyase, EC 4.2.1.17
   H2O + methacrylyl-CoA <=> (S)-3-hydroxyisobutyryl-CoA  (intracellular)
   Genes: Nham_1087 or Nham_2557 or Nham_2662

28. 2-methylpropanoyl-CoA:(acceptor) 2,3-oxidoreductase, EC 1.3.8.1, 1.3.8.7, 1.3.99.-, 1.3.99.12
   AH2 + methacrylyl-CoA <=> isobutyryl-CoA + an oxidized electron acceptor  (intracellular)
   Genes: Nham_2558

29. (S)-2-methylbutanoyl-CoA:acceptor 2,3-oxidoreductase, EC 1.3.8.1, 1.3.8.7, 1.3.99.12, 1.3.99.2, 1.3.99.3
   AH2 + 2-methylbut-2-enoyl-CoA <=> 2-methylbutanoyl-CoA + an oxidized electron acceptor  (intracellular)
   Genes: Nham_2558

Genes: Nham_0537, Nham_1752, Nham_0541, Nham_0542, Nham_1749, Nham_1750, Nham_1751, Nham_3107, Nham_3108, Nham_3109, Nham_1086, Nham_2560, Nham_1246, Nham_1247, Nham_2124, Nham_2125, Nham_1087, Nham_2557, Nham_2662, Nham_3387, Nham_3139, MetaCyc_GHP7_3190_MONOMER, Nham_0358, Nham_1470, Nham_2556, MetaCyc_GHP7_1491_MONOMER, MetaCyc_GHP7_2599_MONOMER, Nham_2636, Nham_2638, Nham_2204, Nham_1579, Nham_2165, Nham_3110, Nham_2559, Nham_3157, Nham_2558